Arginine and proline metabolism - Dehalococcoides mccartyi CBDB1
KEGG pathway deh00330
Organism: Dehalococcoides mccartyi CBDB1 (Prokaryotes > Bacteria > Chloroflexota > Dehalococcoides)
Projected from a reference pathway through KEGG orthologs, so not all of it need apply to this organism.
Class: Metabolism > Amino acid metabolism

Proline biosynthesis, glutamate => proline (module M00015, complete in this genome)
1. L-Glutamate => L-Glutamyl 5-phosphate. ATP + L-Glutamate <=> ADP + L-Glutamyl 5-phosphate (R00239, EC 2.7.2.11). Catalysed by glutamate 5-kinase: proB (cbdbA1212).
2. L-Glutamyl 5-phosphate => L-Glutamate 5-semialdehyde. L-Glutamate 5-semialdehyde + Orthophosphate + NADP+ <=> L-Glutamyl 5-phosphate + NADPH + H+ (R03313, EC 1.2.1.41). Catalysed by glutamate-5-semialdehyde dehydrogenase: proA (cbdbA1224).
3. L-Glutamate 5-semialdehyde <=> (S)-1-Pyrroline-5-carboxylate. L-Glutamate 5-semialdehyde <=> (S)-1-Pyrroline-5-carboxylate + H2O (R03314). Non-enzymatic.
4. (S)-1-Pyrroline-5-carboxylate <=> L-Proline. L-Proline + NADP+ <=> (S)-1-Pyrroline-5-carboxylate + NADPH + H+ (R01251, EC 1.5.1.2). Catalysed by pyrroline-5-carboxylate reductase: proC (cbdbA200).

Further reactions
* (S)-1-Pyrroline-5-carboxylate <=> L-Proline. L-Proline + NAD+ <=> (S)-1-Pyrroline-5-carboxylate + NADH + H+ (R01248, EC 1.5.1.2). Catalysed by pyrroline-5-carboxylate reductase: proC.
* L-1-Pyrroline-3-hydroxy-5-carboxylate => Hydroxyproline. Hydroxyproline + NAD+ <=> L-1-Pyrroline-3-hydroxy-5-carboxylate + NADH + H+ (R03291, EC 1.5.1.2). Catalysed by pyrroline-5-carboxylate reductase: proC.
* L-1-Pyrroline-3-hydroxy-5-carboxylate => Hydroxyproline. Hydroxyproline + NADP+ <=> L-1-Pyrroline-3-hydroxy-5-carboxylate + NADPH + H+ (R03293, EC 1.5.1.2). Catalysed by pyrroline-5-carboxylate reductase: proC.

Modules complete in this genome
* Proline biosynthesis, glutamate => proline (M00015)
